Pathway: Vancomycin resistance - Listeria monocytogenes N53-1 (serotype 1/2a)
KEGG pathway lmob01502
Organism: Listeria monocytogenes N53-1 (serotype 1/2a) (Prokaryotes > Bacteria > Bacilli > Listeria)
The steps and any description are KEGG's general ones. This genome's genes are matched to them by orthology.
Class: Human Diseases > Drug resistance: antimicrobial

[Interactions and regulation (reference wiring, genes placed by orthology)]
* Vancomycin is linked to BN419_1276 [vanSB] (relation type not given).
* BN419_1276 [vanSB] activates BN419_1275 [vanRB] by phosphorylation.
* BN419_1275 [vanRB] induces expression of BN419_2234 [vanY].

[Genes]
* BN419_1276: Sensor protein VanSB [K18345; EC 2.7.13.3]
* BN419_1275: Regulatory protein VanRB [K18344]
* BN419_1027: D-alanine--D-alanine ligase [K01921; EC 6.3.2.4]
* BN419_1029: UDP-N-acetylmuramoyl-tripeptide--D-alanyl-D-alanine ligase [K01929; EC 6.3.2.10]
* BN419_2455: Phospho-N-acetylmuramoyl-pentapeptide-transferase [K01000; EC 2.7.8.13]
* BN419_2453: UDP-N-acetylglucosamine--N-acetylmuramyl-(pentapeptide) pyrophosphoryl-undecaprenol N-acetylglucosamine transferase [K02563; EC 2.4.1.227]
* BN419_2234: Putative carboxypeptidase yodJ [K07260; EC 3.4.17.14]
